Cell Wall/Membrane/Envelope Metabolism in an organism or community that the file does not name
Subsystem of SRR9222247.asm1 (Gibbons-Lab/2021_microbiome_course_data), a genome-scale metabolic model of an organism or community that the file does not name. It holds 3 reactions and 3 genes.
The model file names no subsystems; reactions are grouped by the subsystem or pathway that their identifiers have in BiGG, VMH, KEGG or MetaCyc, so a group may be only a fragment of its pathway.

1. UDP-N-acetylglucosamine diphosphorylase (UAGDP_1)
   N-Acetyl-D-glucosamine 1-phosphate + UTP + H+ => Diphosphate + UDP-N-acetyl-D-glucosamine  (cytosol)
   Genes: k79_86_18

2. UDP-N-acetylglucosamine 1-carboxyvinyltransferase (UAGCVT_1)
   Phosphoenolpyruvate + UDP-N-acetyl-D-glucosamine => Phosphate + UDP-N-acetyl-3-O-(1-carboxyvinyl)-D-glucosamine  (cytosol)
   Genes: k79_92_49

3. UDP-N-acetylglucosamine-N-acetylmuramyl-(pentapeptide)pyrophosphoryl-undecaprenol N-acetylglucosamine transferase (UAGPT2_1)
   Undecaprenyl-diphospho-N-acetylmuramoyl-L-alanyl-gamma-D-glutamyl-L-lysyl-D-alanyl-D-alanine + UDP-N-acetyl-D-glucosamine <=> Undecaprenyl-diphospho-N-acetylmuramoyl-(N-acetylglucosamine)-L-alanyl-gamma-D-glutamyl-L-lysyl-D-alanyl-D-alanine + UDP + H+  (cytosol)
   Genes: k79_3_67